A KEGG organism pathway
Organism: Bacillus sp. SB49 (Prokaryotes > Bacteria > Bacilli > Bacillus)
The steps and any description are KEGG's general ones. This genome's genes are matched to them by orthology.

[Reactions]
* 1D-myo-Inositol 3-phosphate => myo-Inositol. 1D-myo-Inositol 3-phosphate + H2O <=> myo-Inositol + Orthophosphate (R01187, EC 3.1.3.25). Catalysed by myo-inositol-1(or 4)-monophosphatase: M662_08440.
* Inositol 1-phosphate => myo-Inositol. Inositol 1-phosphate + H2O <=> myo-Inositol + Orthophosphate (R01185, EC 3.1.3.25). Catalysed by myo-inositol-1(or 4)-monophosphatase: M662_08440.
* 3-Oxopropanoate => Acetyl-CoA. 3-Oxopropanoate + CoA + NAD+ <=> Acetyl-CoA + CO2 + NADH + H+ (R00705, EC 1.2.1.18, 1.2.1.27). Catalysed by malonate-semialdehyde dehydrogenase (acetylating) / methylmalonate-semialdehyde dehydrogenase: M662_06175.
* 3-Oxopropanoate => Acetyl-CoA. 3-Oxopropanoate + CoA + NADP+ <=> Acetyl-CoA + CO2 + NADPH + H+ (R00706, EC 1.2.1.18). Catalysed by malonate-semialdehyde dehydrogenase (acetylating) / methylmalonate-semialdehyde dehydrogenase: M662_06175.
* Glycerone phosphate => D-Glyceraldehyde 3-phosphate. D-Glyceraldehyde 3-phosphate <=> Glycerone phosphate (R01015, EC 5.3.1.1). Catalysed by triosephosphate isomerase (TIM): M662_14260.
* myo-Inositol 4-phosphate => myo-Inositol. myo-Inositol 4-phosphate + H2O <=> myo-Inositol + Orthophosphate (R01186, EC 3.1.3.25). Catalysed by myo-inositol-1(or 4)-monophosphatase: M662_08440.
* scyllo-Inositol <=> 2,4,6/3,5-Pentahydroxycyclohexanone. scyllo-Inositol + NADP+ <=> 2,4,6/3,5-Pentahydroxycyclohexanone + NADPH + H+ (R09954, EC 1.1.1.-). Catalysed by scyllo-inositol 2-dehydrogenase (NADP+): M662_18325.

Name of this pathway: Inositol phosphate metabolism - Bacillus sp. SB49
KEGG pathway basb00562
Class: Metabolism > Carbohydrate metabolism
